Exchange and demand reactions in Lentilactobacillus parabuchneri DSM 5707 = NBRC 107865
Subsystem of Lactobacillus parabuchneri DSM 5707 = NBRC 107865 (Tjmoutinho/Lactobacillus), a genome-scale metabolic model of Lentilactobacillus parabuchneri DSM 5707 = NBRC 107865. It holds 98 reactions.

Boundary reactions, extracellular, both ways: H+; L-methionine R-oxide; Pb; Glycine; L-alanylglycine; ala-L-Thr-L; ala-L-glu-L; Salicin; Cd2+; GLUM; D-Fructose; Glycerol-3-phosphate; H2O; L-Glutamate; Na+; Cu2+; L-Arabinose; D-Mannitol; Cys-Gly; GLCN; NH3; L-Arginine; Ornithine; Maltose; Glycerol; Gly-Met; Phosphate; L-Methionine; Zn2+; ala-L-asp-L; D-Glucose; Sucrose; Dulcose; 2-keto-3-deoxygluconate; Gly-Phe; D-Serine; L-Serine; Xylose; D-Methionine; N-Acetyl-D-glucosamine; Butyro-betaine; Gly-Cys; Ursin; XAN; Gly-Gln; Allantoin; Riboflavin; Sorbitol; D-Alanine; Galactose; Cytosine; Mg; D-Mannose; Thiamin; L-Lysine; BET; Gly-Tyr; fe3; Mn2+; Co2+; ARSENOBETAINE; L-Methionine S-oxide; 2-Oxoglutarate; Hg2+; Ala-Leu; gly-asp-L; TRHL; HYXN; crotonobetaine; gly-pro-L; Gly-Leu; BIOT; O2; gly-glu-L; Ala-Gln; Uracil; L-Glutamine; met-L-ala-L; gly-asn-L; K+; Ala-His; CO2; L-Valine; Sulfate; Heme; Menaquinone 7; 4-Hydroxybenzoate; Spermidine; L-Tryptophan; Ca2+; PAN; dGTP; Folate; Nicotinamide ribonucleotide; Cl-; L-Isoleucine; ocdca.

Boundary reactions, cytosol, both ways: Biomass.